iSG601_1 (TrinhLab/ctherm-gem): Pentose and glucuronate interconversions
Organism: Acetivibrio thermocellus DSM 1313
5 reactions and 3 genes.

reaction | equation | compartment | EC | gene rule | PMID
ATP:D-xylulose 5-phosphotransferase | D-Xylulose 5-phosphate_C5H11O8P + ADP_C10H15N5O10P2 <-> ATP + D-Xylulose_C5H10O5 | cytosol | 2.7.1.7 | - | -
xylitol:NAD+ 2-oxidoreductase | D-Xylulose_C5H10O5 + NADH_C21H29N7O14P2 + H+_p+1 -> NAD+_C21H27N7O14P2 + Xylitol_C5H12O5 | cytosol | 1.1.1.9, 1.1.1.14 | - | -
2-Dehydro-3-deoxy-D-gluconate:NAD+ 5-oxidoreductase | NAD+_C21H27N7O14P2 + 2-Dehydro-3-deoxy-D-gluconate_C6H10O6 <-> NADH_C21H29N7O14P2 + H+_p+1 + (4S)-4,6-Dihydroxy-2,5-dioxohexanoate_C6H8O6 | cytosol | 1.1.1.125, 1.1.1.127 | Clo1313_0815 | -
UTP:alpha-D-glucose-1-phosphate uridylyltransferase | UTP_C9H15N2O15P3 + D-Glucose 1-phosphate_C6H13O9P + H+_p+1 <-> Diphosphate_H4O7P2 + UDP-glucose_C15H24N2O17P2 | cytosol | 2.7.7.9 | Clo1313_2847 | -
UDP-glucose:NAD+ 6-oxidoreductase | H2O + 2 NAD+_C21H27N7O14P2 + UDP-glucose_C15H24N2O17P2 -> 2 NADH_C21H29N7O14P2 + 2 H+_p+1 + UDP-glucuronate_C15H22N2O18P2 | cytosol | 1.1.1.22 | Clo1313_0901 | -

Genes: Clo1313_2847, Clo1313_0815, Clo1313_0901